Organism: Homo sapiens
Category: Metabolic

## Summary
A triglyceride (TG, triacylglycerol, TAG, or triacylglyceride) is an ester derived from glycerol and three fatty acids. Triglycerides are the main constituents of body fat in humans and other animals, as well as vegetable fat. They are also present in the blood to enable the bidirectional transference of adipose fat and blood glucose from the liver, and are a major component of human skin oils. (Wikipedia) De novo biosynthesis of triglycerides is also known as the phosphatidic acid pathway, and it is mainly associated with the liver and adipose tissue. All membrane-localized enzymes are coloured dark green in the image. First, dihydroxyacetone phosphate (or glycerone phosphate) from glycolysis is used by the cytosolic enzyme glycerol-3-phosphate dehydrogenase [NAD(+)] to synthesize sn-glycerol 3-phosphate. Second, the mitochondrial outer membrane enzyme glycerol-3-phosphate acyltransferase esterifies an acyl-group to the sn-1 position of sn-glycerol 3-phosphate to form 1-acyl-sn-glycerol 3-phosphate (lysophosphatidic acid or LPA). The next three steps are localized to the endoplasmic reticulum membrane. The enzyme 1-acyl-sn-glycerol-3-phosphate acyltransferase converts LPA into phosphatidic acid (1,2-diacyl-sn-glycerol 3-phosphate) by esterifying an acyl-group to the sn-2 position of the glycerol backbone. Next, magnesium-dependent phosphatidate phosphatase catalyzes the conversion of phosphatidic acid into diacylglycerol. Last, the enzyme diacylglycerol O-acyltransferase synthesizes triacylglycerol from diacylglycerol and a fatty acyl-CoA.

## Proteins
Glycerol-3-phosphate acyltransferase 1, mitochondrial (GPAM, Q9HCL2); Glycerol-3-phosphate dehydrogenase [NAD(+)], cytoplasmic (GPD1, P21695); 1-acyl-sn-glycerol-3-phosphate acyltransferase alpha (AGPAT1, Q99943); Diacylglycerol O-acyltransferase 1 (DGAT1, O75907); Phosphatidate phosphatase LPIN1 (LPIN1, Q14693)

## Metabolites
Clupanodonoyl-CoA; Coenzyme A; DG(20:2(11Z,14Z)/22:5(7Z,10Z,13Z,16Z,19Z)/0:0); Dihydroxyacetone phosphate; Docosahexaenoyl-CoA; Eicosadienoyl-CoA; Glycerol 3-phosphate; Hydrogen Ion; LPA(20:2(11Z,14Z)/0:0); NAD; NADH; PA(20:2(11Z,14Z)/22:5(7Z,10Z,13Z,16Z,19Z)); Phosphate; TG(20:2(11Z,14Z)/22:5(7Z,10Z,13Z,16Z,19Z)/22:6(4Z,7Z,10Z,13Z,16Z,19Z)); Water

## Reactions and transport
1. NADH + Dihydroxyacetone phosphate + Hydrogen Ion => NAD + Glycerol 3-phosphate; enzyme: Glycerol-3-phosphate dehydrogenase [NAD(+)], cytoplasmic (GPD1)
2. Eicosadienoyl-CoA + Glycerol 3-phosphate => Coenzyme A + LPA(20:2(11Z,14Z)/0:0); enzyme: Glycerol-3-phosphate acyltransferase 1, mitochondrial (GPAM)
3. Clupanodonoyl-CoA + LPA(20:2(11Z,14Z)/0:0) => Coenzyme A + PA(20:2(11Z,14Z)/22:5(7Z,10Z,13Z,16Z,19Z)); enzyme: 1-acyl-sn-glycerol-3-phosphate acyltransferase alpha (AGPAT1)
4. Water + PA(20:2(11Z,14Z)/22:5(7Z,10Z,13Z,16Z,19Z)) => DG(20:2(11Z,14Z)/22:5(7Z,10Z,13Z,16Z,19Z)/0:0) + Phosphate; enzyme: Phosphatidate phosphatase LPIN1 (LPIN1)
5. Docosahexaenoyl-CoA + DG(20:2(11Z,14Z)/22:5(7Z,10Z,13Z,16Z,19Z)/0:0) => Coenzyme A + TG(20:2(11Z,14Z)/22:5(7Z,10Z,13Z,16Z,19Z)/22:6(4Z,7Z,10Z,13Z,16Z,19Z)); enzyme: Diacylglycerol O-acyltransferase 1 (DGAT1)

## Linked pathways
Glycolysis via Dihydroxyacetone phosphate

## References
PMID 18238778, PMID 21873652, PMID 16214399, PMID 8944226, PMID 24549054, PMID 7772607, PMID 14702039, PMID 17974005

Pathway: De Novo Triacylglycerol Biosynthesis TG(20:2(11Z,14Z)/22:5(7Z,10Z,13Z,16Z,19Z)/22:6(4Z,7Z,10Z,13Z,16Z,19Z)) (SMP0034819, PW035721)